Carbon fixation in photosynthetic organisms in Rickettsia massiliae str. AZT80
Subsystem of Path2Models BMID000000141701, a genome-scale metabolic model of Rickettsia massiliae str. AZT80. It holds 8 reactions and 5 genes.
The model assigns no subsystems; reactions are grouped by the KEGG pathway of their KEGG reaction, so a group may be only a fragment of its pathway. Arrows are two-way because the pipeline did not curate directions.

- D-ribulose 5-phosphate(2-) <=> D-ribose 5-phosphate in the intracellular. D-ribose-5-phosphate aldose-ketose-isomerase (EC 5.3.1.20, 5.3.1.6), encoded by RMB_06075. KEGG R01056.
- oxaloacetate + L-glutamate <=> 2-oxoglutarate + L-aspartate(1-) in the intracellular. L-Aspartate:2-oxoglutarate aminotransferase (EC 2.6.1.1), encoded by RMB_00560. KEGG R00355.
- pyruvate + L-glutamate <=> 2-oxoglutarate + L-alanine zwitterion in the intracellular. L-Alanine:2-oxoglutarate aminotransferase (EC 2.6.1.2), encoded by RMB_00560. KEGG R00258.
- H(+) + oxaloacetate + NADPH <=> NADP(+) + (S)-malate in the intracellular. (S)-malate:NADP+ oxidoreductase (EC 1.1.1.299, 1.1.1.82), encoded by RMB_05435. KEGG R00343.
- H(+) + NADH(2-) + oxaloacetate <=> NAD(+) + (S)-malate in the intracellular. (S)-malate:NAD+ oxidoreductase (EC 1.1.1.299, 1.1.1.37, 1.1.1.38), encoded by RMB_05435. KEGG R00342.
- CO(2) + pyruvate + NADPH <=> NADP(+) + (S)-malate in the intracellular. (S)-Malate:NADP+ oxidoreductase(oxaloacetate-decarboxylating) (EC 1.1.1.38, 1.1.1.39, 1.1.1.40, 4.1.1.3), encoded by RMB_05490. KEGG R00216.
- NAD(+) + (S)-malate <=> NADH(2-) + CO(2) + pyruvate in the intracellular. (S)-malate:NAD+ oxidoreductase (decarboxylating) (EC 1.1.1.38, 1.1.1.39, 1.1.1.40, 4.1.1.3), encoded by RMB_05490. KEGG R00214.
- pyruvate + ATP + phosphate <=> H(+) + diphosphate(3-) + AMP + phosphoenolpyruvate in the intracellular. ATP:pyruvate,phosphate phosphotransferase (EC 2.7.9.1), encoded by RMB_04620. KEGG R00206.